A KEGG organism pathway
Organism: Actinoplanes sp. OR16 (Prokaryotes > Bacteria > Actinomycetota > Actinoplanes)
Derived from the reference map by orthology, which does not show that the pathway is active here.
Only part of this genome's gene assignments is listed here.

Interactions and regulation (reference wiring, genes placed by orthology)
iscS/ACTI_35160 [iscS] activates ACTI_26190 [moeZR].

Genes
mnmA (ACTI_11550): tRNA-uridine 2-sulfurtransferase [K00566; EC 2.8.1.13]
ACTI_27180: sulfur carrier protein [K03154]
moaE (ACTI_20840): molybdopterin synthase catalytic subunit [K03635; EC 2.8.1.12]
moaC (ACTI_20870): cyclic pyranopterin monophosphate synthase [K03637; EC 4.6.1.17]
moaA (ACTI_20760): GTP 3',8-cyclase [K03639; EC 4.1.99.22]
iscS (ACTI_11560): cysteine desulfurase [K04487; EC 2.8.1.7]
ACTI_35160: cysteine desulfurase [K04487; EC 2.8.1.7]
ACTI_30060: [CysO sulfur-carrier protein]-S-L-cysteine hydrolase [K21140; EC 3.13.1.6]
ACTI_26190: sulfur-carrier protein adenylyltransferase/sulfurtransferase [K21147; EC 2.7.7.80, 2.7.7.-, 2.8.1.11, 2.8.1.-]
ACTI_30080: [CysO sulfur-carrier protein]-thiocarboxylate-dependent cysteine synthase [K21148; EC 2.5.1.113]

The pathway described above: Sulfur relay system - Actinoplanes sp. OR16
KEGG pathway acte04122
Class: Genetic Information Processing > Folding, sorting and degradation
